A KEGG organism pathway
Organism: Streptococcus suis T15 (Prokaryotes > Bacteria > Bacilli > Streptococcus)
Derived from the reference map by orthology, which does not show that the pathway is active here.

## Genes
mvaK1 (T15_0280): mevalonate kinase [K00869; EC 2.7.1.36]
icd (T15_0755): isocitrate dehydrogenase [K00031; EC 1.1.1.42]
sodA (T15_1541): manganese-dependent superoxide dismutase [K04564; EC 1.15.1.1]

Name of this pathway: Peroxisome - Streptococcus suis T15
KEGG pathway ssui04146
Class: Cellular Processes > Transport and catabolism
